Lactobacillus parabuchneri strain FAM23168 (Tjmoutinho/Lactobacillus): Phenylalanine metabolism
Organism: Lentilactobacillus parabuchneri
4 reactions and 7 genes.
The model file names no subsystems; reactions are grouped by the subsystem or pathway that their identifiers have in BiGG, VMH, KEGG or MetaCyc, so a group may be only a fragment of its pathway.

- H2O + H+ + 2-Phenylacetamide ⇌ NH3 + PACT in the cytosol. 2-phenylacetamide amidohydrolase (EC 3.5.1.4), encoded by 152331_._22_._peg_._1075.
- NAD + CoA + Acetaldehyde ⇌ NADH + Acetyl-CoA + H+ in the cytosol. acetaldehyde:NAD+ oxidoreductase (CoA-acetylating) (EC 1.2.1.10), encoded by 152331_._22_._peg_._19.
- NAD + 4 H+ + (3S)-3-Hydroxyadipyl-CoA ⇌ NADH + 3-Oxoadipyl-CoA in the cytosol. (S)-3-hydroxyacyl-CoA:NAD+ oxidoreductase (EC 1.1.1.157, 1.1.1.35), encoded by (152331_._22_._peg_._1739 or 152331_._22_._peg_._879 or 152331_._22_._peg_._989) or (152331_._22_._peg_._1739 or 152331_._22_._peg_._879 or 152331_._22_._peg_._989).
- 2-Oxoglutarate + L-Phenylalanine ⇌ L-Glutamate + Phenylpyruvate in the cytosol. L-Phenylalanine:2-oxoglutarate aminotransferase (EC 2.6.1.1, 2.6.1.5, 2.6.1.57), encoded by 152331_._22_._peg_._591 or 152331_._22_._peg_._108.

Genes: 152331_._22_._peg_._1075, 152331_._22_._peg_._19, 152331_._22_._peg_._1739, 152331_._22_._peg_._879, 152331_._22_._peg_._989, 152331_._22_._peg_._591, 152331_._22_._peg_._108